# beta-Alanine metabolism - Burkholderia pseudomallei BPC006
KEGG pathway bpq00410
Organism: Burkholderia pseudomallei BPC006 (Prokaryotes > Bacteria > Betaproteobacteria > Burkholderia)
Derived from the reference map by orthology, which does not show that the pathway is active here.
Only part of this genome's gene assignments is listed here.
Class: Metabolism > Metabolism of other amino acids

Reactions:
Propenoyl-CoA <=> 3-Hydroxypropionyl-CoA. 3-Hydroxypropionyl-CoA <=> Propenoyl-CoA + H2O (R03045, EC 4.2.1.17). Catalysed by enoyl-CoA hydratase: BPC006_I3625; 3-hydroxyacyl-CoA dehydrogenase / enoyl-CoA hydratase / 3-hydroxybutyryl-CoA epimerase: BPC006_I0072.
3-Oxopropanoate => Acetyl-CoA. 3-Oxopropanoate + CoA + NAD+ <=> Acetyl-CoA + CO2 + NADH + H+ (R00705, EC 1.2.1.18, 1.2.1.27). Catalysed by malonate-semialdehyde dehydrogenase (acetylating) / methylmalonate-semialdehyde dehydrogenase: BPC006_I4104, BPC006_II0875, BPC006_II1044.
3-Oxopropanoate => Acetyl-CoA. 3-Oxopropanoate + CoA + NADP+ <=> Acetyl-CoA + CO2 + NADPH + H+ (R00706, EC 1.2.1.18). Catalysed by malonate-semialdehyde dehydrogenase (acetylating) / methylmalonate-semialdehyde dehydrogenase: BPC006_I4104, BPC006_II0875, BPC006_II1044.
3-Oxopropanoate <=> beta-Alanine. L-Alanine + 3-Oxopropanoate <=> Pyruvate + beta-Alanine (R00907, EC 2.6.1.18). Catalysed by beta-alanine--pyruvate transaminase: BPC006_I3144, BPC006_II1043.
beta-Alanine <=> 3-Oxopropanoate. beta-Alanine + 2-Oxoglutarate <=> 3-Oxopropanoate + L-Glutamate (R00908, EC 2.6.1.19). Catalysed by 4-aminobutyrate aminotransferase: BPC006_II0378.
L-Aspartate => beta-Alanine. L-Aspartate <=> beta-Alanine + CO2 (R00489, EC 4.1.1.11). Catalysed by aspartate 1-decarboxylase: BPC006_I1039.
3-Aminopropanal => beta-Alanine. 3-Aminopropanal + NAD+ + H2O <=> beta-Alanine + NADH + H+ (R00904, EC 1.2.1.3). Catalysed by aldehyde dehydrogenase (NAD+): BPC006_I1073, BPC006_I2229.
4-Aminobutyraldehyde => 4-Aminobutanoate. 4-Aminobutyraldehyde + NAD+ + H2O <=> 4-Aminobutanoate + NADH + H+ (R02549, EC 1.2.1.3). Catalysed by aldehyde dehydrogenase (NAD+): BPC006_I1073, BPC006_I2229.
